NT5014 (franciscozorrilla/melanie_screen_GEMs): Glutamate metabolism
Organism: an organism or community that the file does not name
6 reactions and 6 genes.
The model file names no subsystems; reactions are grouped by the subsystem or pathway that their identifiers have in BiGG, VMH, KEGG or MetaCyc, so a group may be only a fragment of its pathway.

1. Glutaminase (GLUNpp), EC 6.3.5.5
   L-Glutamine + H2O => L-Glutamate + Ammonium  (periplasm)
   Genes: NZ_DS499577_1_514

2. Glutamine synthetase (GLNS), EC 6.3.1.2
   ATP + L-Glutamate + Ammonium => ADP + L-Glutamine + H+ + Phosphate  (cytosol)
   Genes: NZ_DS499581_1_140

3. Glutaminase (GLUN), EC 6.3.5.5
   L-Glutamine + H2O => L-Glutamate + Ammonium  (cytosol)
   Genes: NZ_DS499579_1_223

4. Glutamate Decarboxylase (GLUDC), EC 4.1.1.15
   L-Glutamate + H+ => 4-Aminobutanoate + CO2  (cytosol)
   Genes: NZ_DS499577_1_294 or NZ_DS499579_1_129

5. Glutamate dehydrogenase  NAD (GLUDxi), EC 1.4.1.4
   L-Glutamate + H2O + NAD+ => 2-Oxoglutarate + H+ + NADH + Ammonium  (cytosol)
   Genes: NZ_DS499581_1_45

6. Glutamate dehydrogenase (NADP) (GLUDy), EC 1.4.1.4
   L-Glutamate + H2O + NADP+ <=> 2-Oxoglutarate + H+ + NADPH + Ammonium  (cytosol)
   Genes: NZ_DS499581_1_45

Genes: NZ_DS499581_1_140, NZ_DS499577_1_294, NZ_DS499579_1_129, NZ_DS499581_1_45, NZ_DS499579_1_223, NZ_DS499577_1_514